Organism: Neisseria elongata subsp. glycolytica ATCC 29315
Category: Metabolite Pathway / Metabolic
Propagated by homology from SMP0002097

Description
Spermidine metabolism starts with S-adenosyl-L-methionine reacting with a hydrogen ion through a adenosylmethionine decarboxylase resulting in the release of a carbon dioxide and a S-adenosyl 3-(methylthio)propylamine. The later compound in turn reacts with putrescine resulting in the release of a hydrogen ion, a spermidine and a S-methyl-5'-thioadenosine. S-methyl-5'-thioadenosine in turn reacts with a water molecule through a 5-methylthioadenosine nucleosidase resulting in the release of a adenine and a S-methyl-5-thio-D-ribose which in in turn is released into the environment.

Pathway: Spermidine Biosynthesis and Metabolism (SMP0502203)